One subsystem of SGB_008 (petemeng/metagenomics-best-practices), a genome-scale metabolic model of an organism or community that the file does not name: 11 reactions and 2 genes.

1. Adenosine:phosphate alpha-D-ribosyltransferase, EC 2.4.2.1
   Phosphate + Adenosine <=> Adenine + Ribose 1-phosphate  (cytosol)
   Genes: SGB_008__k141_40751_2 or SGB_008__k141_55872_6

2. Deoxyadenosine:orthophosphate ribosyltransferase, EC 2.4.2.1
   Phosphate + Deoxyadenosine <=> Adenine + deoxyribose-1-phosphate  (cytosol)
   Genes: SGB_008__k141_40751_2 or SGB_008__k141_55872_6

3. Deoxyguanosine:orthophosphate ribosyltransferase, EC 2.4.2.1
   Phosphate + Deoxyguanosine <=> Guanine + deoxyribose-1-phosphate  (cytosol)
   Genes: SGB_008__k141_40751_2 or SGB_008__k141_55872_6

4. guanosine:phosphate alpha-D-ribosyltransferase, EC 2.4.2.1
   Phosphate + Guanosine <=> Guanine + Ribose 1-phosphate  (cytosol)
   Genes: SGB_008__k141_40751_2 or SGB_008__k141_55872_6

5. inosine:phosphate alpha-D-ribosyltransferase, EC 2.4.2.1
   Phosphate + Inosine <=> Ribose 1-phosphate + HYXN  (cytosol)
   Genes: SGB_008__k141_40751_2 or SGB_008__k141_55872_6

6. Deoxyinosine:orthophosphate ribosyltransferase, EC 2.4.2.1
   Phosphate + Deoxyinosine <=> HYXN + deoxyribose-1-phosphate  (cytosol)
   Genes: SGB_008__k141_40751_2 or SGB_008__k141_55872_6

7. deoxyuridine:orthophosphate 2-deoxy-D-ribosyltransferase, EC 2.4.2.1
   Phosphate + Deoxyuridine <=> deoxyribose-1-phosphate + Uracil  (cytosol)
   Genes: SGB_008__k141_40751_2 or SGB_008__k141_55872_6

8. purine-nucleoside:phosphate ribosyltransferase, EC 2.4.2.1
   Phosphate + Nebularine <=> Ribose 1-phosphate + Purine  (cytosol)
   Genes: SGB_008__k141_40751_2 or SGB_008__k141_55872_6

9. N-Ribosylnicotinamide:orthophosphate ribosyltransferase, EC 2.4.2.1
   Phosphate + N-Ribosylnicotinamide => H+ + Ribose 1-phosphate + Nicotinamide  (cytosol)
   Genes: SGB_008__k141_40751_2 or SGB_008__k141_55872_6

10. Nicotinate D-ribonucleoside:orthophosphate ribosyltransferase, EC 2.4.2.1
   Phosphate + Nicotinate D-ribonucleoside => H+ + Ribose 1-phosphate + Niacin  (cytosol)
   Genes: SGB_008__k141_40751_2 or SGB_008__k141_55872_6

11. Xanthosine:orthophosphate ribosyltransferase, EC 2.4.2.1
   Phosphate + Xanthosine => Ribose 1-phosphate + XAN  (cytosol)
   Genes: SGB_008__k141_40751_2 or SGB_008__k141_55872_6

Subsystem: purine deoxyribonucleosides degradation I